876091.0 (lanl/friendlyNets): Starch and sucrose metabolism
Organism: uncultured Oscillibacter sp.
6 reactions and 5 genes.
The model file names no subsystems; reactions are grouped by the subsystem or pathway that their identifiers have in BiGG, VMH, KEGG or MetaCyc, so a group may be only a fragment of its pathway.

1. ATP:alpha-D-glucose-1-phosphate adenylyltransferase (rxn00695_c0), EC 2.7.7.27
   ATP + Glucose-1-phosphate → ADPglucose + PPi  (cytosol)
   Genes: SCJ25524.1 and SCJ25574.1

2. Maltose:phosphate 1-beta-D-glucosyltransferase (rxn01132_c0), EC 2.4.1.8
   Phosphate + Maltose ⇌ beta-D-Glucose 1-phosphate + D-Glucose  (cytosol)
   Genes: SCJ25651.1

3. Amylomaltase (maltotetraose) (rxn08127_c0), EC 2.4.1.25, 2.4.1.8, 3.2.1.20
   Maltose + Maltotetraose ⇌ D-Glucose + Maltopentaose  (cytosol)
   Genes: SCJ82086.1

4. Amylomaltase (maltopentaose) (rxn08128_c0), EC 2.4.1.25, 2.4.1.8, 3.2.1.20
   Maltose + Maltopentaose ⇌ Maltohexaose + D-Glucose  (cytosol)
   Genes: SCJ82086.1

5. Amylomaltase (maltotriose) (rxn08126_c0), EC 2.4.1.25, 2.4.1.8, 3.2.1.20
   Maltose + Amylotriose ⇌ D-Glucose + Maltotetraose  (cytosol)
   Genes: SCJ82086.1

6. Maltose-6'-phosphate 6-phosphoglucohydrolase (rxn00607_c0), EC 3.2.1.122
   maltose-6-phosphate + H2O → D-glucose-6-phosphate + D-Glucose  (cytosol)
   Genes: SCJ16149.1